One subsystem of reconC (gabrielatof/MCF7-Fn-MetabolicModel), a genome-scale metabolic model of Homo sapiens: 22 reactions.

reaction | equation | compartment | EC | gene rule | PMID
35cGMP nuclear transport | 3',5'-cyclic GMP(1-) [cytoplasm] ⇌ 3',5'-cyclic GMP(1-) [nucleus] | several | - | - | -
N-acetylneuraminate nuclear import | N-acetylneuraminate [cytoplasm] → N-acetylneuraminate [nucleus] | several | - | - | -
CMP-Sia nuclear export | CMP-N-acetyl-beta-neuraminate(2-) [nucleus] → CMP-N-acetyl-beta-neuraminate(2-) [cytoplasm] | several | - | - | -
CTP diffusion in nucleus | CTP(4-) [cytoplasm] ⇌ CTP(4-) [nucleus] | several | - | - | -
cytidine  transport in nucleus | cytidine [cytoplasm] ⇌ cytidine [nucleus] | several | - | - | -
dATP diffusion in nucleus | dATP(4-) [cytoplasm] ⇌ dATP(4-) [nucleus] | several | - | - | -
dCTP diffusion in nucleus | dCTP [cytoplasm] ⇌ dCTP [nucleus] | several | - | - | -
dGTP diffusion in nucleus | dGTP [cytoplasm] ⇌ dGTP [nucleus] | several | - | - | -
dIDP nuclear transport | 2'-deoxyinosine-5'-diphosphate [cytoplasm] ⇌ 2'-deoxyinosine-5'-diphosphate [nucleus] | several | - | - | -
dITP nuclear transport | dITP(4-) [cytoplasm] ⇌ dITP(4-) [nucleus] | several | - | - | -
dTDP nuclear transport | dTDP(3-) [cytoplasm] ⇌ dTDP(3-) [nucleus] | several | - | - | -
dTTP diffusion in nucleus | dTTP(4-) [cytoplasm] ⇌ dTTP(4-) [nucleus] | several | - | - | -
GMP nuclear transport | GMP(2-) [cytoplasm] ⇌ GMP(2-) [nucleus] | several | - | - | -
H2O transport, nuclear | water [nucleus] ⇌ water [cytoplasm] | several | - | - | -
IDP nuclear transport | IDP(3-) [cytoplasm] ⇌ IDP(3-) [nucleus] | several | - | - | -
ITP nuclear transport | ITP(3-) [cytoplasm] ⇌ ITP(3-) [nucleus] | several | - | - | -
ammonia nuclear transport | ammonium [cytoplasm] ⇌ ammonium [nucleus] | several | - | - | -
phosphatidylinositol nuclear transport (diffusion) | 1-phosphatidyl-1D-myo-inositol(1-) [cytoplasm] ⇌ 1-phosphatidyl-1D-myo-inositol(1-) [nucleus] | several | - | - | -
phosphatidylinositol 4,5-bisphosphate nuclear transport (diffusion) | 1-phosphatidyl-1D-myo-inositol 4,5-bisphosphate [cytoplasm] ⇌ 1-phosphatidyl-1D-myo-inositol 4,5-bisphosphate [nucleus] | several | - | - | -
phosphate transport, nuclear | hydrogenphosphate [nucleus] ⇌ hydrogenphosphate [cytoplasm] | several | - | - | -
uridine  transport in nucleus | uridine [cytoplasm] ⇌ uridine [nucleus] | several | - | - | -
Transport reaction | diphosphate(3-) [cytoplasm] ⇌ diphosphate(3-) [nucleus] | several | 1.3.1.27 | - | -

Subsystem: Transport, nuclear